Shewanella_halifaxensis_HAW-EB4_SEED_model (yw595/SEED): De Novo Purine Biosynthesis
Organism: Shewanella halifaxensis
12 reactions and 11 genes.

reaction | equation | compartment | EC | gene rule | PMID
rxn00770: ATP:D-ribose-5-phosphate pyrophosphotransferase | ATP + ribose-5-phosphate <-> AMP + PRPP | cytosol | 2.7.6.1 | peg.3186 | -
rxn00790: 5-Phosphoribosylamine:pyrophosphate phosphoribosyltransferase | H2O + L-Glutamine + PRPP -> PPi + L-Glutamate + 5-Phosphoribosylamine | cytosol | 2.4.2.14 | peg.2616 | -
rxn02895: 5-Phospho-D-ribosylamine:glycine ligase (ADP-forming) | ATP + Glycine + 5-Phosphoribosylamine -> ADP + Phosphate + H+ + GAR | cytosol | 6.3.4.13 | peg.486 | -
rxn04783: glycinamide ribonucleotide transformylase | ATP + Formate + GAR -> ADP + Phosphate + H+ + N-Formyl-GAR | cytosol | 2.1.2.- | peg.923 | -
rxn03084: 5'-Phosphoribosylformylglycinamide:L-glutamine amido-ligase | H2O + ATP + L-Glutamine + N-Formyl-GAR -> ADP + Phosphate + L-Glutamate + H+ + 5'-Phosphoribosylformylglycinamidine | cytosol | 6.3.5.3 | peg.1371 | -
rxn02937: 2-(Formamido)-N1-(5-phosphoribosyl)acetamidine cyclo-ligase | ATP + 5'-Phosphoribosylformylglycinamidine <-> ADP + Phosphate + H+ + AIR | cytosol | 6.3.3.1 | peg.1670 | -
rxn03004: 10-Formyltetrahydrofolate:5'-phosphoribosylglycinamide | 10-Formyltetrahydrofolate + GAR <-> H+ + Tetrahydrofolate + N-Formyl-GAR | cytosol | 2.1.2.2 | peg.1669 | -
rxn03137: 10-Formyltetrahydrofolate:5'-phosphoribosyl-5-amino-4- | 10-Formyltetrahydrofolate + AICAR <-> Tetrahydrofolate + FAICAR | cytosol | 2.1.2.3 | peg.487 | -
rxn00832: IMP 1,2-hydrolase (decyclizing) | H2O + IMP <-> FAICAR | cytosol | 2.1.2.3, 3.5.4.10 | peg.487 | -
rxn02938: 1-(5-Phospho-D-ribosyl)-5-amino-4-imidazolecarboxylate carboxy-lyase | H+ + 5'-Phosphoribosyl-4-carboxy-5-aminoimidazole -> CO2 + AIR | cytosol | 4.1.1.21 | peg.1238 | -
rxn03147: 1-(5-Phosphoribosyl)-5-amino-4-carboxyimidazole:L-aspartate ligase | ATP + L-Aspartate + 5'-Phosphoribosyl-4-carboxy-5-aminoimidazole -> ADP + Phosphate + 2 H+ + SAICAR | cytosol | 6.3.2.6 | peg.1805 | -
rxn03136: 1-(5'-Phosphoribosyl)-5-amino-4-(N-succinocarboxamide)-imidazole | SAICAR <-> Fumarate + AICAR | cytosol | 4.3.2.2 | peg.1703 | -